A KEGG organism pathway
Organism: Polaromonas sp. Pch-P (Prokaryotes > Bacteria > Betaproteobacteria > Polaromonas)
The steps and any description are KEGG's general ones. This genome's genes are matched to them by orthology.

Reaction sequence 1
1) Pyruvate => (S)-2-Acetolactate. (S)-2-Acetolactate + CO2 <=> 2 Pyruvate (R00226, EC 2.2.1.6). Catalysed by acetolactate synthase I/II/III large subunit: F7R28_11435, F7R28_14820; acetolactate synthase I/III small subunit: ilvN (F7R28_14815).
2) (S)-2-Acetolactate <=> 3-Hydroxy-3-methyl-2-oxobutanoic acid (R05071, EC 1.1.1.86). Catalysed by ketol-acid reductoisomerase: ilvC (F7R28_14810).
3) 3-Hydroxy-3-methyl-2-oxobutanoic acid => (R)-2,3-Dihydroxy-3-methylbutanoate. (R)-2,3-Dihydroxy-3-methylbutanoate + NADP+ <=> 3-Hydroxy-3-methyl-2-oxobutanoic acid + NADPH + H+ (R04440, EC 1.1.1.86). Catalysed by ketol-acid reductoisomerase: ilvC.
* Alternative to steps 2-3: (S)-2-Acetolactate => (R)-2,3-Dihydroxy-3-methylbutanoate. (R)-2,3-Dihydroxy-3-methylbutanoate + NADP+ <=> (S)-2-Acetolactate + NADPH + H+ (R04439, EC 1.1.1.86). Catalysed by ketol-acid reductoisomerase: ilvC.
4) (R)-2,3-Dihydroxy-3-methylbutanoate => 3-Methyl-2-oxobutanoic acid. (R)-2,3-Dihydroxy-3-methylbutanoate <=> 3-Methyl-2-oxobutanoic acid + H2O (R04441, EC 4.2.1.9). Catalysed by dihydroxy-acid dehydratase: ilvD (F7R28_10785).
5) 3-Methyl-2-oxobutanoic acid <=> L-Valine. L-Valine + 2-Oxoglutarate <=> 3-Methyl-2-oxobutanoic acid + L-Glutamate (R01214, EC 2.6.1.42). Catalysed by branched-chain amino acid aminotransferase: F7R28_03660.
6) New starting compound: 2-Oxobutanoate => (S)-2-Aceto-2-hydroxybutanoate. Pyruvate + 2-Oxobutanoate <=> (S)-2-Aceto-2-hydroxybutanoate + CO2 (R08648, EC 2.2.1.6). Catalysed by acetolactate synthase I/II/III large subunit: F7R28_11435, F7R28_14820; acetolactate synthase I/III small subunit: ilvN.
7) (S)-2-Aceto-2-hydroxybutanoate <=> (R)-3-Hydroxy-3-methyl-2-oxopentanoate (R05069, EC 1.1.1.86). Catalysed by ketol-acid reductoisomerase: ilvC.
8) (R)-3-Hydroxy-3-methyl-2-oxopentanoate => (R)-2,3-Dihydroxy-3-methylpentanoate. (R)-2,3-Dihydroxy-3-methylpentanoate + NADP+ <=> (R)-3-Hydroxy-3-methyl-2-oxopentanoate + NADPH + H+ (R05068, EC 1.1.1.86). Catalysed by ketol-acid reductoisomerase: ilvC.
9) (R)-2,3-Dihydroxy-3-methylpentanoate => (S)-3-Methyl-2-oxopentanoic acid. (R)-2,3-Dihydroxy-3-methylpentanoate <=> (S)-3-Methyl-2-oxopentanoic acid + H2O (R05070, EC 4.2.1.9). Catalysed by dihydroxy-acid dehydratase: ilvD.
10) (S)-3-Methyl-2-oxopentanoic acid <=> L-Isoleucine. L-Isoleucine + 2-Oxoglutarate <=> (S)-3-Methyl-2-oxopentanoic acid + L-Glutamate (R02199, EC 2.6.1.42). Catalysed by branched-chain amino acid aminotransferase: F7R28_03660.

Reaction sequence 2
1) Oxaloacetate + Acetyl-CoA => Citrate. Citrate + CoA <=> Acetyl-CoA + H2O + Oxaloacetate (R00351, EC 2.3.3.1). Catalysed by citrate synthase: F7R28_10170, gltA (F7R28_18255).
2) Citrate => Isocitrate. Citrate <=> cis-Aconitate + H2O (R01325, EC 4.2.1.3). Catalysed by aconitate hydratase: acnA (F7R28_18145); aconitate hydratase 2 / 2-methylisocitrate dehydratase: F7R28_18200. Then: Isocitrate <=> cis-Aconitate + H2O (R01900, EC 4.2.1.3). Catalysed by aconitate hydratase: acnA; aconitate hydratase 2 / 2-methylisocitrate dehydratase: F7R28_18200. Alternatively: Citrate <=> Isocitrate (R01324, EC 4.2.1.3). Catalysed by aconitate hydratase: acnA; aconitate hydratase 2 / 2-methylisocitrate dehydratase: F7R28_18200.
3) Isocitrate => 2-Oxoglutarate. Isocitrate + NADP+ <=> Oxalosuccinate + NADPH + H+ (R01899, EC 1.1.1.42). Catalysed by isocitrate dehydrogenase: F7R28_13055. Then: Oxalosuccinate <=> 2-Oxoglutarate + CO2 (R00268, EC 1.1.1.42). Catalysed by isocitrate dehydrogenase: F7R28_13055. Alternatively: Isocitrate + NADP+ <=> 2-Oxoglutarate + CO2 + NADPH + H+ (R00267, EC 1.1.1.42). Catalysed by isocitrate dehydrogenase: F7R28_13055.

Reaction sequence 3
1) L-Glutamate => N-Acetyl-L-glutamate. Acetyl-CoA + L-Glutamate <=> CoA + N-Acetyl-L-glutamate (R00259, EC 2.3.1.1). Catalysed by glutamate N-acetyltransferase / amino-acid N-acetyltransferase: argJ (F7R28_20125); amino-acid N-acetyltransferase: F7R28_14350; N-acetylglutamate synthase: F7R28_14250.
2) N-Acetyl-L-glutamate => N-Acetyl-L-glutamate 5-phosphate. ATP + N-Acetyl-L-glutamate <=> ADP + N-Acetyl-L-glutamate 5-phosphate (R02649, EC 2.7.2.8). Catalysed by acetylglutamate kinase: argB (F7R28_05990).
3) N-Acetyl-L-glutamate 5-phosphate => N-Acetyl-L-glutamate 5-semialdehyde. N-Acetyl-L-glutamate 5-semialdehyde + Orthophosphate + NADP+ <=> N-Acetyl-L-glutamate 5-phosphate + NADPH + H+ (R03443, EC 1.2.1.38). Catalysed by N-acetyl-gamma-glutamyl-phosphate reductase: argC (F7R28_01810).
4) N-Acetyl-L-glutamate 5-semialdehyde => N-Acetylornithine. N-Acetylornithine + 2-Oxoglutarate <=> N-Acetyl-L-glutamate 5-semialdehyde + L-Glutamate (R02283, EC 2.6.1.11). Catalysed by acetylornithine/N-succinyldiaminopimelate aminotransferase: F7R28_18045.
5) N-Acetylornithine => L-Ornithine. N-Acetylornithine + H2O <=> Acetate + L-Ornithine (R00669, EC 3.5.1.16). Catalysed by acetylornithine deacetylase: argE (F7R28_05550), argE (F7R28_17350). Alternatively: N-Acetylornithine + L-Glutamate <=> L-Ornithine + N-Acetyl-L-glutamate (R02282, EC 2.3.1.35). Catalysed by glutamate N-acetyltransferase / amino-acid N-acetyltransferase: argJ.

Reaction sequence 4
1) 3-Methyl-2-oxobutanoic acid + Acetyl-CoA => alpha-Isopropylmalate. alpha-Isopropylmalate + CoA <=> Acetyl-CoA + 3-Methyl-2-oxobutanoic acid + H2O (R01213, EC 2.3.3.13). Catalysed by 2-isopropylmalate synthase: F7R28_14795, leuA (F7R28_14800).
2) alpha-Isopropylmalate => (2R,3S)-3-Isopropylmalate. alpha-Isopropylmalate <=> 2-Isopropylmaleate + H2O (R03968, EC 4.2.1.33). Catalysed by 3-isopropylmalate/(R)-2-methylmalate dehydratase large subunit: leuC (F7R28_18275); 3-isopropylmalate/(R)-2-methylmalate dehydratase small subunit: leuD (F7R28_18280). Then: (2R,3S)-3-Isopropylmalate <=> 2-Isopropylmaleate + H2O (R04001, EC 4.2.1.33). Catalysed by 3-isopropylmalate/(R)-2-methylmalate dehydratase large subunit: leuC; 3-isopropylmalate/(R)-2-methylmalate dehydratase small subunit: leuD.
3) (2R,3S)-3-Isopropylmalate => 4-Methyl-2-oxopentanoate. (2R,3S)-3-Isopropylmalate + NAD+ <=> (2S)-2-Isopropyl-3-oxosuccinate + NADH + H+ (R04426, EC 1.1.1.85). Catalysed by 3-isopropylmalate dehydrogenase: leuB (F7R28_18290). Then: 4-Methyl-2-oxopentanoate + CO2 <=> (2S)-2-Isopropyl-3-oxosuccinate (R01652). Non-enzymatic.

Reaction sequence 5 (genes listed for only part of it)
1) Pyruvate => (R)-2-Methylmalate. Reaction R07399. No gene is listed for this step.
2) (R)-2-Methylmalate => 2-Methylmaleate. (R)-2-Methylmalate <=> 2-Methylmaleate + H2O (R03896, EC 4.2.1.35). Catalysed by 3-isopropylmalate/(R)-2-methylmalate dehydratase large subunit: leuC; 3-isopropylmalate/(R)-2-methylmalate dehydratase small subunit: leuD.
3) 2-Methylmaleate => D-erythro-3-Methylmalate. 2-Methylmaleate + H2O <=> D-erythro-3-Methylmalate (R03898, EC 4.2.1.35). Catalysed by 3-isopropylmalate/(R)-2-methylmalate dehydratase large subunit: leuC; 3-isopropylmalate/(R)-2-methylmalate dehydratase small subunit: leuD.
4) D-erythro-3-Methylmalate => 2-Oxobutanoate. 2-Oxobutanoate + CO2 + NADH + H+ <=> D-erythro-3-Methylmalate + NAD+ (R00994, EC 1.1.1.85). Catalysed by 3-isopropylmalate dehydrogenase: leuB.

Further reactions
* L-Aspartate => 4-Phospho-L-aspartate. ATP + L-Aspartate <=> ADP + 4-Phospho-L-aspartate (R00480, EC 2.7.2.4). Catalysed by aspartate kinase: F7R28_10540.
* 4-Phospho-L-aspartate => L-Aspartate 4-semialdehyde. L-Aspartate 4-semialdehyde + Orthophosphate + NADP+ <=> 4-Phospho-L-aspartate + NADPH + H+ (R02291, EC 1.2.1.11). Catalysed by aspartate-semialdehyde dehydrogenase: asd (F7R28_18295).
* 2-Oxoglutarate <=> L-Glutamate. L-Alanine + 2-Oxoglutarate <=> Pyruvate + L-Glutamate (R00258, EC 2.6.1.2). Catalysed by alanine-synthesizing transaminase: F7R28_11265.
* 2-Oxoglutarate => Succinyl-CoA. 2-Oxoglutarate + CoA + NAD+ <=> Succinyl-CoA + CO2 + NADH + H+ (R08549, EC 1.2.1.105). Catalysed by dihydrolipoyl dehydrogenase: lpdA (F7R28_12130), lpdA (F7R28_12460); 2-oxoglutarate dehydrogenase E2 component (dihydrolipoamide succinyltransferase): odhB (F7R28_12455).
* 2-Oxoadipate => Glutaryl-CoA. 2-Oxoadipate + CoA + NAD+ <=> Glutaryl-CoA + CO2 + NADH + H+ (R01933, EC 1.2.1.-). Catalysed by dihydrolipoyl dehydrogenase: lpdA; 2-oxoglutarate dehydrogenase E2 component (dihydrolipoamide succinyltransferase): odhB.
* 2-Oxoadipate <=> L-2-Aminoadipate. L-2-Aminoadipate + 2-Oxoglutarate <=> 2-Oxoadipate + L-Glutamate (R01939, EC 2.6.1.39). Catalysed by 2-aminoadipate transaminase: F7R28_00515, F7R28_06145, F7R28_15500.
* Pyruvate => Acetyl-CoA. Pyruvate + CoA + NAD+ <=> Acetyl-CoA + CO2 + NADH + H+ (R00209, EC 1.2.1.104). Catalysed by pyruvate dehydrogenase E1 component: aceE (F7R28_12115), aceE (F7R28_19120); dihydrolipoyl dehydrogenase: lpdA; pyruvate dehydrogenase E2 component (dihydrolipoyllysine-residue acetyltransferase): aceF (F7R28_12120).
* (S)-2-Acetolactate => (R)-Acetoin. (S)-2-Acetolactate <=> (R)-Acetoin + CO2 (R02948, EC 4.1.1.5). Catalysed by acetolactate decarboxylase: budA (F7R28_12140).
* 3-Methyl-2-oxobutanoic acid => 2-Methylpropanoyl-CoA. 3-Methyl-2-oxobutanoic acid + CoA + NAD+ <=> 2-Methylpropanoyl-CoA + CO2 + NADH + H+ (R01210, EC 1.2.1.25). Catalysed by dihydrolipoyl dehydrogenase: lpdA.
* 2-Oxobutanoate <=> (S)-2-Aminobutanoate. (S)-2-Aminobutanoate + 2-Oxoglutarate <=> 2-Oxobutanoate + L-Glutamate (R10991, EC 2.6.1.42). Catalysed by branched-chain amino acid aminotransferase: F7R28_03660.
* (S)-3-Methyl-2-oxopentanoic acid => (S)-2-Methylbutanoyl-CoA. (S)-3-Methyl-2-oxopentanoic acid + CoA + NAD+ <=> (S)-2-Methylbutanoyl-CoA + CO2 + NADH + H+ (R03171, EC 1.2.1.25). Catalysed by dihydrolipoyl dehydrogenase: lpdA.
* alpha-Isopropylmalate => (2R,3S)-3-Isopropylmalate. (2R,3S)-3-Isopropylmalate <=> alpha-Isopropylmalate (R10170, EC 4.2.1.33). Catalysed by 3-isopropylmalate/(R)-2-methylmalate dehydratase large subunit: leuC; 3-isopropylmalate/(R)-2-methylmalate dehydratase small subunit: leuD.
* (2R,3S)-3-Isopropylmalate => 4-Methyl-2-oxopentanoate. (2R,3S)-3-Isopropylmalate + NAD+ <=> 4-Methyl-2-oxopentanoate + CO2 + NADH + H+ (R10052, EC 1.1.1.85). Catalysed by 3-isopropylmalate dehydrogenase: leuB.
* 4-Methyl-2-oxopentanoate <=> L-Leucine. L-Leucine + 2-Oxoglutarate <=> 4-Methyl-2-oxopentanoate + L-Glutamate (R01090, EC 2.6.1.42). Catalysed by branched-chain amino acid aminotransferase: F7R28_03660.
* 4-Methyl-2-oxopentanoate => 3-Methylbutanoyl-CoA. 4-Methyl-2-oxopentanoate + CoA + NAD+ <=> 3-Methylbutanoyl-CoA + CO2 + NADH + H+ (R01651, EC 1.2.1.25). Catalysed by dihydrolipoyl dehydrogenase: lpdA.
* L-Alanine <=> Pyruvate. L-Alanine + Glyoxylate <=> Pyruvate + Glycine (R00369, EC 2.6.1.44, 2.6.1.-). Catalysed by alanine-glyoxylate transaminase / serine-glyoxylate transaminase / serine-pyruvate transaminase: F7R28_03120, F7R28_15565; 2-aminoadipate transaminase: F7R28_00515, F7R28_06145, F7R28_15500.
* 2-(2'-Methylthio)ethylmalic acid <=> 3-(2'-Methylthio)ethylmalic acid (R08620, EC 4.2.1.170). Catalysed by 3-isopropylmalate/(R)-2-methylmalate dehydratase large subunit: leuC.
* Links 2-Oxo-5-methylthiopentanoic acid and Homomethionine. 2-Oxo-5-methylthiopentanoic acid + L-Amino acid <=> Homomethionine + 2-Oxo acid (R08622, EC 2.6.1.-). Catalysed by branched-chain amino acid aminotransferase: F7R28_03660.
* 2-(3'-Methylthio)propylmalic acid <=> 3-(3'-Methylthio)propylmalic acid (R08624, EC 4.2.1.170). Catalysed by 3-isopropylmalate/(R)-2-methylmalate dehydratase large subunit: leuC.
* Links 2-Oxo-6-methylthiohexanoic acid and Dihomomethionine. 2-Oxo-6-methylthiohexanoic acid + L-Amino acid <=> Dihomomethionine + 2-Oxo acid (R08626, EC 2.6.1.-). Catalysed by branched-chain amino acid aminotransferase: F7R28_03660.
* 2-(4'-Methylthio)butylmalic acid <=> 3-(4'-Methylthio)butylmalic acid (R08628, EC 4.2.1.170). Catalysed by 3-isopropylmalate/(R)-2-methylmalate dehydratase large subunit: leuC.
* 2-(5'-Methylthio)pentylmalic acid <=> 3-(5'-Methylthio)pentylmalic acid (R08634, EC 4.2.1.170). Catalysed by 3-isopropylmalate/(R)-2-methylmalate dehydratase large subunit: leuC.
* 2-(6'-Methylthio)hexylmalic acid <=> 3-(6'-Methylthio)hexylmalic acid (R08641, EC 4.2.1.170). Catalysed by 3-isopropylmalate/(R)-2-methylmalate dehydratase large subunit: leuC.
* 2-(7'-Methylthio)heptylmalic acid <=> 3-(7'-Methylthio)heptylmalic acid (R08645, EC 4.2.1.170). Catalysed by 3-isopropylmalate/(R)-2-methylmalate dehydratase large subunit: leuC.

The pathway described above: 2-Oxocarboxylic acid metabolism - Polaromonas sp. Pch-P
KEGG pathway poo01210
Class: Pathway map

2-Oxocarboxylic acids, also called 2-oxo acids and alpha-keto acids, are the most elementary set of metabolites that includes pyruvate (2-oxopropanoate), 2-oxobutanoate, oxaloacetate (2-oxosuccinate) and 2-oxoglutarate. This diagram illustrates the architecture of chain extension and modification reaction modules for 2-oxocarboxylic acids. The chain extension module RM001 is a tricarboxylic pathway where acetyl-CoA derived carbon is used to extend the chain length by one. The chain modification modules RM002 (including RM032) and RM033, together with a reductive amination step (RC00006 or RC00036), generate basic and branched-chain amino acids, respectively. The modification module RM030 is used in the biosynthesis of glucosinolates, a class of plant secondary metabolites, for conversion to oxime followed by addition of thio-glucose moiety. Furthermore, the chain extension from 2-oxoadipate to 2-oxosuberate is followed by coenzyme B biosynthesis in methonogenic archaea.

Modules complete in this genome
* Valine/isoleucine biosynthesis, pyruvate => valine / 2-oxobutanoate => isoleucine (M00019)
* Ornithine biosynthesis, glutamate => ornithine (M00028)
* Citrate cycle, first carbon oxidation, oxaloacetate => 2-oxoglutarate (M00010)
* Leucine biosynthesis, 2-oxoisovalerate => 2-oxoisocaproate (M00432)
* Pyruvate oxidation, pyruvate => acetyl-CoA (M00307)

Related pathways
* Citrate cycle (TCA cycle); Arginine biosynthesis; Alanine, aspartate and glutamate metabolism; Glycine, serine and threonine metabolism; Cysteine and methionine metabolism; Valine, leucine and isoleucine biosynthesis; Lysine biosynthesis; Lysine degradation; Pyruvate metabolism; Propanoate metabolism; Methane metabolism
